# Nitrogen cycle - Mucilaginibacter mali
KEGG pathway mmab01310
Organism: Mucilaginibacter mali (Prokaryotes > Bacteria > Bacteroidota > Mucilaginibacter)
Derived from the reference map by orthology, which does not show that the pathway is active here.
Class: Pathway map

This map is essentially the same as map00910 Nitrogen metabolism, but an emphasis here is how chemical compounds are transformed as a biogeochemical cycle and how different microorganisms are involved in specific transformation processes represented by KEGG module M numbers. They include: nitrogen fixation of converting atmospheric nitrogen to ammonia by diazotrophs, such as Rhizobium and Klebsiella, nitrification or oxidation of ammonia to nitrite and nitrate by denitrifying bacteria, such as Nitrosospira, denitrification or reduction of nitrate ultimately to molecular nitrogen by denitrifying bacteria, such as Pseudomonas, dissimilatory nitrate reduction from nitrate to ammonia by many bacteria including Enterobacteria, and annamox or anaerobic ammonium oxidation for conversion of nitrite and ammonium ion directly to molecular nitrogen by certain Planctomycetota. In the nitrogen cycle, eukaryotes are involved only in the energy-consuming assimilatory nitrate reduction. More details of organism groups responsible for each transformation step can be viewed from Taxonomy mapping.

Assimilatory nitrate reduction, nitrate => ammonia (module M00531, partly present)
1) Nitrate => Nitrite. Nitrite + H2O + 2 Oxidized ferredoxin <=> Nitrate + 2 Reduced ferredoxin (R00791, EC 1.7.7.2). Catalysed by ferredoxin-nitrate reductase: HQ865_15500.
2) Nitrite => Ammonia. Ammonia + 3 NAD+ + 2 H2O <=> Nitrite + 3 NADH + 3 H+ (R00787, EC 1.7.1.15). Catalysed by nitrite reductase (NADH) large subunit: nirB (HQ865_15525); nitrite reductase (NADH) small subunit: nirD (HQ865_15520).

Further reactions
Nitric oxide => Nitrous oxide. 2 Nitric oxide + 2 Ferrocytochrome c + 2 H+ <=> Nitrous oxide + 2 Ferricytochrome c + H2O (R00294, EC 1.7.2.5). Catalysed by nitric oxide reductase subunit B: HQ865_00010.
Nitrous oxide => Nitrogen. Nitrogen + 2 Ferricytochrome c + H2O <=> Nitrous oxide + 2 Ferrocytochrome c + 2 H+ (R02804, EC 1.7.2.4). Catalysed by nitrous-oxide reductase: nosZ (HQ865_25550).
